Histidine metabolism in Enterobacter lignolyticus G5
Subsystem of AGORA2 Enterobacter lignolyticus G5, a genome-scale metabolic model of Enterobacter lignolyticus G5, version 2.01. It holds 16 reactions and 17 genes.

- ATP + 5-Phospho-alpha-D-ribose 1-diphosphate → Diphosphate + 1-(5-Phosphoribosyl)-ATP in the cytosol. ATP phosphoribosyltransferase (EC 2.4.2.17), encoded by AO703_RS13640. MetaNetX MNXR68424.
- H2O + 1-(5-Phosphoribosyl)-ATP → H+ + Diphosphate + 1-(5-Phosphoribosyl)-AMP in the cytosol. phosphoribosyl-ATP pyrophosphatase (EC 3.6.1.31), encoded by AO703_RS13675 and AO703_RS13675. MetaNetX MNXR4426.
- H2O + 1-(5-Phosphoribosyl)-AMP → 1-(5-Phosphoribosyl)-5-[(5-phosphoribosylamino)methylideneamino]imidazole-4-carboxamide in the cytosol. phosphoribosyl-AMP cyclohydrolase (EC 3.5.4.19), encoded by AO703_RS13675 and AO703_RS13675. MetaNetX MNXR4424.
- 1-(5-Phosphoribosyl)-5-[(5-phosphoribosylamino)methylideneamino]imidazole-4-carboxamide ⇌ 5-[(5-phospho-1-deoxyribulos-1-ylamino)methylideneamino]-1-(5-phosphoribosyl)imidazole-4-carboxamide in the cytosol. 1-(5-phosphoribosyl)-5-[(5-phosphoribosylamino)methylideneamino)imidazole-4-carboxamide isomerase (EC 5.3.1.16), encoded by AO703_RS13665. MetaNetX MNXR4439.
- L-glutamine + 5-[(5-phospho-1-deoxyribulos-1-ylamino)methylideneamino]-1-(5-phosphoribosyl)imidazole-4-carboxamide → 5-Amino-1-(5-Phospho-D-ribosyl)imidazole-4-carboxamide + D-erythro-1-(Imidazol-4-yl)glycerol 3-phosphate + L-glutamate + H+ in the cytosol. Imidazole-glycerol-3-phosphate synthase (EC 2.4.2.-), encoded by AO703_RS13660 and AO703_RS13670. MetaNetX MNXR31741.
- D-erythro-1-(Imidazol-4-yl)glycerol 3-phosphate → H2O + 3-(Imidazol-4-yl)-2-oxopropyl phosphate in the cytosol. imidazoleglycerol-phosphate dehydratase (EC 4.2.1.19), encoded by AO703_RS13655. MetaNetX MNXR3090.
- 2-Oxoglutarate + L-Histidinol phosphate ⇌ L-glutamate + 3-(Imidazol-4-yl)-2-oxopropyl phosphate in the cytosol. Histidinol-phosphate aminotransferase (EC 2.6.1.9), encoded by AO703_RS13650 and unknown gene. MetaNetX MNXR31722.
- H2O + L-Histidinol phosphate → L-Histidinol + phosphate in the cytosol. histidinol-phosphatase (EC 3.1.3.15), encoded by AO703_RS13655. MetaNetX MNXR2969.
- L-Histidinol + NAD+ ⇌ H+ + L-Histidinal + NADH in the cytosol. L-histidinol:NAD+ oxidoreductase, encoded by AO703_RS13645. MetaNetX MNXR58251.
- H2O + L-Histidinal + NAD+ → 2 H+ + L-histidine + NADH in the cytosol. L-histidinal:NAD+ oxidoreductase, encoded by AO703_RS13645. MetaNetX MNXR59227.
- L-histidine → Ammonium + Urocanate in the cytosol. Histidase (EC 4.3.1.3), encoded by AO703_RS12135 or AO703_RS07085. MetaNetX MNXR83116.
- H2O + Urocanate → 4-Imidazolone-5-propanoate in the cytosol. Urocanase (EC 4.2.1.49), encoded by AO703_RS07080. KEGG R02914; MetaNetX MNXR105150.
- 4-Imidazolone-5-propanoate + H2O → N-Formimidoyl-L-glutamate + H+ in the cytosol. Imidazolonepropionase (EC 3.5.2.7), encoded by AO703_RS07065. Rhea 23663; KEGG R02288; MetaNetX MNXR100896.
- N-Formimidoyl-L-glutamate + H2O + H+ → Formamide + L-glutamate in the cytosol. formimidoylglutamase (EC 3.5.3.8), encoded by AO703_RS07070. MetaNetX MNXR33152.
- H2O + imidazole-4-acetaldehyde + NAD+ → 2 H+ + imidazol-4-ylacetate + NADH in the cytosol. Imidazole Acetaldeyde Dehydrogenase (EC 1.2.1.3), encoded by AO703_RS17850 or AO703_RS08330. Rhea 31062; KEGG R04065; MetaNetX MNXR95745.
- H2O + Indole-3-acetamide → indole-3-acetate + Ammonium in the cytosol. iad[c] amidohydrolase (EC 3.5.1.4), encoded by AO703_RS04405 or AO703_RS06425. MetaNetX MNXR81679.